AGORA2 Staphylococcus aureus M0150: Galactose metabolism
Organism: Staphylococcus aureus M0150
9 reactions and 6 genes.

reaction | equation | compartment | EC | gene rule | PMID
6-phospho-beta-galactosidase | Water + Lactose 6-phosphate ⇌ 6-Phospho-D-galactose + D-glucose | cytosol | 3.2.1.85 | - | -
6-phospho-beta-galactosidase | Water + Lactose 6-phosphate ⇌ 6-Phospho-D-galactose + beta D-glucose | cytosol | 3.2.1.85 | SWS_RS05690 | -
galactose-6-phosphate isomerase | 6-Phospho-D-galactose ⇌ D-Tagatose 6-phosphate | cytosol | 5.3.1.26 | - | -
Galactitol-1-phosphate dehydrogenase | Galactitol 1-phosphate + Nicotinamide adenine dinucleotide ⇌ proton + Nicotinamide adenine dinucleotide - reduced + D-Tagatose 6-phosphate | cytosol | 1.1.1.251 | SWS_RS09390 | -
Galactokinase | ATP + D-Galactose → ADP + D-galactopyranose 1-phosphate + proton | cytosol | 2.7.1.6 | - | -
UDPglucose-Hexose-1-Phosphate Uridylyltransferase | D-galactopyranose 1-phosphate + UDPglucose ⇌ D-Glucose 1-phosphate + UDP-D-galactose(2-) | cytosol | 2.7.7.12 | - | -
UTP-Glucose-1-Phosphate Uridylyltransferase | D-Glucose 1-phosphate + proton + UTP ⇌ Diphosphate + UDPglucose | cytosol | 2.7.7.9 | SWS_RS07185 | -
UDPglucose 4-Epimerase | UDPglucose ⇌ UDP-D-galactose(2-) | cytosol | 5.1.3.2 | SWS_RS08970 or SWS_RS08795 | -
Tagatose-bisphosphate aldolase | D-Tagatose 1,6-biphosphate ⇌ Dihydroxyacetone phosphate + Glyceraldehyde 3-phosphate | cytosol | 4.1.2.40 | SWS_RS05705 | -